Path2Models BMID000000141368: Toluene degradation
Organism: Pelodictyon phaeoclathratiforme (strain DSM 5477 / BU-1)
1 reaction and 1 gene.
The model assigns no subsystems; reactions are grouped by the KEGG pathway of their KEGG reaction, so a group may be only a fragment of its pathway. Arrows are two-way because the pipeline did not curate directions.

- H2O + 3-phenylphenol + NADP(+) <-> H(+) + dioxygen + NADPH + toluene in the intracellular. Toluene,NADPH:oxogen oxidoreductase (3-hydroxylating) (EC 1.14.13.-), encoded by Ppha_2164.